A KEGG organism pathway
Organism: Limosilactobacillus fermentum IFO 3956 (Prokaryotes > Bacteria > Bacilli > Limosilactobacillus)
Genes are placed on KEGG's reference pathway by orthology. The organism may not use every step.

Reaction sequence 1 (genes listed for only part of it)
1. Nitrate => Nitrite. Nitrite + Acceptor + H2O <=> Nitrate + Reduced acceptor (R00798, EC 1.7.99.-). Catalysed by nitrate reductase / nitrite oxidoreductase, alpha subunit: LAF_1062; nitrate reductase / nitrite oxidoreductase, beta subunit: LAF_1061; nitrate reductase gamma subunit: LAF_1059. Alternatively: Nitrate + Hydroquinone <=> Nitrite + Quinone + H2O (R09497, EC 1.7.5.1). Catalysed by nitrate reductase / nitrite oxidoreductase, alpha subunit: LAF_1062; nitrate reductase / nitrite oxidoreductase, beta subunit: LAF_1061; nitrate reductase gamma subunit: LAF_1059.
2. Nitrite => Ammonia. Reaction R00787 or R05712. No gene is listed for this step.

Further reactions
- Nitric oxide => Nitrous oxide. 2 Nitric oxide + 2 Ferrocytochrome c + 2 H+ <=> Nitrous oxide + 2 Ferricytochrome c + H2O (R00294, EC 1.7.2.5). Catalysed by nitric oxide reductase subunit B: LAF_1643.

This pathway is Nitrogen cycle - Limosilactobacillus fermentum IFO 3956.
KEGG pathway lfe01310
Class: Pathway map

This map is essentially the same as map00910 Nitrogen metabolism, but an emphasis here is how chemical compounds are transformed as a biogeochemical cycle and how different microorganisms are involved in specific transformation processes represented by KEGG module M numbers. They include: nitrogen fixation of converting atmospheric nitrogen to ammonia by diazotrophs, such as Rhizobium and Klebsiella, nitrification or oxidation of ammonia to nitrite and nitrate by denitrifying bacteria, such as Nitrosospira, denitrification or reduction of nitrate ultimately to molecular nitrogen by denitrifying bacteria, such as Pseudomonas, dissimilatory nitrate reduction from nitrate to ammonia by many bacteria including Enterobacteria, and annamox or anaerobic ammonium oxidation for conversion of nitrite and ammonium ion directly to molecular nitrogen by certain Planctomycetota. In the nitrogen cycle, eukaryotes are involved only in the energy-consuming assimilatory nitrate reduction. More details of organism groups responsible for each transformation step can be viewed from Taxonomy mapping.
